2702.491 (emmamglass/bacterialvaginosis_interactions): Taurine and hypotaurine metabolism
Organism: Gardnerella vaginalis
3 reactions and 2 genes.
The model file names no subsystems; reactions are grouped by the subsystem or pathway that their identifiers have in BiGG, VMH, KEGG or MetaCyc, so a group may be only a fragment of its pathway.
Identifiers like gva:HMPREF0424_0623 are KEGG genes, often of other species, which seem to stand in for this genome's matching genes.

- Acetate + ATP <-> Acetylphosphate + ADP in the cytosol. Acetate Kinase (Ec:2.7.2.1) (EC 2.7.2.15), encoded by gva:HMPREF0424_0623.
- Phosphate + Acetyl-CoA <-> CoA + Acetylphosphate in the cytosol. Acetyl-Coa:Phosphate Acetyltransferase (EC 2.3.1.8), encoded by gva:HMPREF0424_0624.
- Cysteamine + O2 <-> Hypotaurine + H+ in the cytosol. Cysteamine:oxygen oxidoreductase (EC 1.13.11.19), no gene assigned.

Genes: gva:HMPREF0424_0623, gva:HMPREF0424_0624